Peptidoglycan biosynthesis - Rhodopseudomonas sp. P1
KEGG pathway rhoe00550
Organism: Rhodopseudomonas sp. P1 (Prokaryotes > Bacteria > Alphaproteobacteria > Rhodopseudomonas)
Projected from a reference pathway through KEGG orthologs, so not all of it need apply to this organism.
Only part of this genome's gene assignments is listed here.
Class: Metabolism > Glycan biosynthesis and metabolism

Reactions
UDP-N-acetyl-alpha-D-glucosamine => UDP-N-acetyl-3-(1-carboxyvinyl)-D-glucosamine. Phosphoenolpyruvate + UDP-N-acetyl-alpha-D-glucosamine <=> UDP-N-acetyl-3-(1-carboxyvinyl)-D-glucosamine + Orthophosphate (R00660, EC 2.5.1.7). Catalysed by UDP-N-acetylglucosamine 1-carboxyvinyltransferase: murA (LRC39_22990).
UDP-N-acetyl-3-(1-carboxyvinyl)-D-glucosamine => UDP-N-acetylmuramate. UDP-N-acetylmuramate + NAD+ <=> UDP-N-acetyl-3-(1-carboxyvinyl)-D-glucosamine + NADH + H+ (R03191, EC 1.3.1.98). Catalysed by UDP-N-acetylmuramate dehydrogenase: murB (LRC39_18110).
UDP-N-acetylmuramoyl-L-alanine => UDP-N-acetylmuramoyl-L-alanyl-D-glutamate. ATP + UDP-N-acetylmuramoyl-L-alanine + D-Glutamate <=> ADP + Orthophosphate + UDP-N-acetylmuramoyl-L-alanyl-D-glutamate (R02783, EC 6.3.2.9). Catalysed by UDP-N-acetylmuramoylalanine--D-glutamate ligase: murD (LRC39_18130).
UDP-N-acetylmuramoyl-L-alanyl-gamma-D-glutamyl-L-lysine + D-Alanyl-D-alanine => UDPMurNAc(oyl-L-Ala-D-gamma-Glu-L-Lys-D-Ala-D-Ala). ATP + UDP-N-acetylmuramoyl-L-alanyl-gamma-D-glutamyl-L-lysine + D-Alanyl-D-alanine <=> ADP + Orthophosphate + UDPMurNAc(oyl-L-Ala-D-gamma-Glu-L-Lys-D-Ala-D-Ala) (R04573, EC 6.3.2.10). Catalysed by UDP-N-acetylmuramoyl-tripeptide--D-alanyl-D-alanine ligase: LRC39_18140.
UDPMurNAc(oyl-L-Ala-D-gamma-Glu-L-Lys-D-Ala-D-Ala) + di-trans,poly-cis-Undecaprenyl phosphate => MurAc(oyl-L-Ala-D-gamma-Glu-L-Lys-D-Ala-D-Ala)-diphospho-undecaprenol. UDPMurNAc(oyl-L-Ala-D-gamma-Glu-L-Lys-D-Ala-D-Ala) + di-trans,poly-cis-Undecaprenyl phosphate <=> UMP + MurAc(oyl-L-Ala-D-gamma-Glu-L-Lys-D-Ala-D-Ala)-diphospho-undecaprenol (R05629, EC 2.7.8.13). Catalysed by phospho-N-acetylmuramoyl-pentapeptide-transferase: mraY (LRC39_18135).
MurAc(oyl-L-Ala-D-gamma-Glu-L-Lys-D-Ala-D-Ala)-diphospho-undecaprenol => Undecaprenyl-diphospho-N-acetylmuramoyl-(N-acetylglucosamine)-L-alanyl-gamma-D-glutamyl-L-lysyl-D-alanyl-D-alanine. MurAc(oyl-L-Ala-D-gamma-Glu-L-Lys-D-Ala-D-Ala)-diphospho-undecaprenol + UDP-N-acetyl-alpha-D-glucosamine <=> Undecaprenyl-diphospho-N-acetylmuramoyl-(N-acetylglucosamine)-L-alanyl-gamma-D-glutamyl-L-lysyl-D-alanyl-D-alanine + UDP (R05662, EC 2.4.1.227). Catalysed by UDP-N-acetylglucosamine--N-acetylmuramyl-(pentapeptide) pyrophosphoryl-undecaprenol N-acetylglucosamine transferase: murG (LRC39_18120).
UDP-N-acetylmuramoyl-L-alanyl-D-glutamate => UDP-N-acetylmuramoyl-L-alanyl-gamma-D-glutamyl-meso-2,6-diaminopimelate. ATP + UDP-N-acetylmuramoyl-L-alanyl-D-glutamate + meso-2,6-Diaminoheptanedioate <=> ADP + Orthophosphate + UDP-N-acetylmuramoyl-L-alanyl-gamma-D-glutamyl-meso-2,6-diaminopimelate (R02788, EC 6.3.2.13). Catalysed by UDP-N-acetylmuramoyl-L-alanyl-D-glutamate--2,6-diaminopimelate ligase: LRC39_18145.
UDP-N-acetylmuramoyl-L-alanyl-gamma-D-glutamyl-meso-2,6-diaminopimelate + D-Alanyl-D-alanine => UDP-N-acetylmuramoyl-L-alanyl-D-glutamyl-6-carboxy-L-lysyl-D-alanyl-D-alanine. ATP + UDP-N-acetylmuramoyl-L-alanyl-gamma-D-glutamyl-meso-2,6-diaminopimelate + D-Alanyl-D-alanine <=> ADP + Orthophosphate + UDP-N-acetylmuramoyl-L-alanyl-D-glutamyl-6-carboxy-L-lysyl-D-alanyl-D-alanine (R04617, EC 6.3.2.10). Catalysed by UDP-N-acetylmuramoyl-tripeptide--D-alanyl-D-alanine ligase: LRC39_18140.
UDP-N-acetylmuramoyl-L-alanyl-D-glutamyl-6-carboxy-L-lysyl-D-alanyl-D-alanine + di-trans,poly-cis-Undecaprenyl phosphate => Undecaprenyl-diphospho-N-acetylmuramoyl-L-alanyl-D-glutamyl-meso-2,6-diaminopimeloyl-D-alanyl-D-alanine. UDP-N-acetylmuramoyl-L-alanyl-D-glutamyl-6-carboxy-L-lysyl-D-alanyl-D-alanine + di-trans,poly-cis-Undecaprenyl phosphate <=> UMP + Undecaprenyl-diphospho-N-acetylmuramoyl-L-alanyl-D-glutamyl-meso-2,6-diaminopimeloyl-D-alanyl-D-alanine (R05630, EC 2.7.8.13). Catalysed by phospho-N-acetylmuramoyl-pentapeptide-transferase: mraY.
Undecaprenyl-diphospho-N-acetylmuramoyl-L-alanyl-D-glutamyl-meso-2,6-diaminopimeloyl-D-alanyl-D-alanine => Undecaprenyl-diphospho-N-acetylmuramoyl-(N-acetylglucosamine)-L-alanyl-D-glutamyl-meso-2,6-diaminopimeloyl-D-alanyl-D-alanine. Undecaprenyl-diphospho-N-acetylmuramoyl-L-alanyl-D-glutamyl-meso-2,6-diaminopimeloyl-D-alanyl-D-alanine + UDP-N-acetyl-alpha-D-glucosamine <=> Undecaprenyl-diphospho-N-acetylmuramoyl-(N-acetylglucosamine)-L-alanyl-D-glutamyl-meso-2,6-diaminopimeloyl-D-alanyl-D-alanine + UDP (R05032, EC 2.4.1.227). Catalysed by UDP-N-acetylglucosamine--N-acetylmuramyl-(pentapeptide) pyrophosphoryl-undecaprenol N-acetylglucosamine transferase: murG.
UDP-N-acetyl-3-(1-carboxyvinyl)-D-glucosamine => UDP-N-acetylmuramate. UDP-N-acetylmuramate + NADP+ <=> UDP-N-acetyl-3-(1-carboxyvinyl)-D-glucosamine + NADPH + H+ (R03192, EC 1.3.1.98). Catalysed by UDP-N-acetylmuramate dehydrogenase: murB.

Other genes on the map
ftsW (LRC39_18125): peptidoglycan glycosyltransferase [K03588; EC 2.4.99.28]
mtgA (LRC39_02680): peptidoglycan glycosyltransferase [K03814; EC 2.4.99.28]
pbpC (LRC39_13015): penicillin-binding protein 1C [K05367; EC 2.4.99.28]
